Threonine and Lysine Metabolism in an organism or community that the file does not name
Subsystem of SRR9206475.asm1 (Gibbons-Lab/2021_microbiome_course_data), a genome-scale metabolic model of an organism or community that the file does not name. It holds 15 reactions and 19 genes.
The model file names no subsystems; reactions are grouped by the subsystem or pathway that their identifiers have in BiGG, VMH, KEGG or MetaCyc, so a group may be only a fragment of its pathway.

reaction | equation | compartment | EC | gene rule | PMID
ASPK: Aspartate kinase | L-Aspartate + ATP <-> 4-Phospho-L-aspartate + ADP | cytosol | 2.7.2.4 | k141_133_12 or k141_281_45 | -
ASAD: Aspartate-semialdehyde dehydrogenase | L-Aspartate 4-semialdehyde + NADP+ + Phosphate <-> 4-Phospho-L-aspartate + H+ + NADPH | cytosol | 1.2.1.11 | k141_605_21 | -
ATHRDHr: L-allo-threonine dehydrogenase | L-Allo-threonine + NADP+ <-> L-2-Amino-3-oxobutanoate + H+ + NADPH | cytosol | 1.1.1.381 | k141_481_39 | -
HSDy: Homoserine dehydrogenase (NADPH) | L-Homoserine + NADP+ <-> L-Aspartate 4-semialdehyde + H+ + NADPH | cytosol | 1.1.1.3 | k141_133_12 | -
DHDPS: Dihydrodipicolinate synthase | L-Aspartate 4-semialdehyde + Pyruvate -> 2,3-Dihydrodipicolinate + 2 H2O + H+ | cytosol | - | k141_534_3 | -
DHDPRy: Dihydrodipicolinate reductase (NADPH) | 2,3-Dihydrodipicolinate + H+ + NADPH -> NADP+ + 2,3,4,5-Tetrahydrodipicolinate | cytosol | 1.3.1.26 | k141_266_41 | -
THDPS: Tetrahydrodipicolinate succinylase | H2O + Succinyl-CoA + 2,3,4,5-Tetrahydrodipicolinate -> CoA + N-Succinyl-2-L-amino-6-oxoheptanedioate | cytosol | 2.3.1.117 | k141_897_69 | -
SDPTA: Succinyldiaminopimelate transaminase | 2-Oxoglutarate + N-Succinyl-LL-2,6-diaminoheptanedioate <-> L-Glutamate + N-Succinyl-2-L-amino-6-oxoheptanedioate | cytosol | 2.6.1.17 | k141_133_24 or k141_146_13 or k141_547_48 or k141_849_10 | -
SDPDS: Succinyl-diaminopimelate desuccinylase | H2O + N-Succinyl-LL-2,6-diaminoheptanedioate -> LL-2,6-Diaminoheptanedioate + Succinate | cytosol | 3.5.1.18 | k141_294_136 or k141_358_98 | -
DAPE: Diaminopimelate epimerase | LL-2,6-Diaminoheptanedioate <-> Meso-2,6-Diaminoheptanedioate | cytosol | 5.1.1.7 | k141_897_46 | -
DAPDC: Diaminopimelate decarboxylase | Meso-2,6-Diaminoheptanedioate + H+ -> CO2 + L-Lysine | cytosol | 4.1.1.20 | k141_281_44 | -
LYSDC: Lysine decarboxylase | H+ + L-Lysine -> 1,5-Diaminopentane + CO2 | cytosol | 4.1.1.18 | k141_471_8 | -
THRA2: L-allo-Threonine Aldolase | L-Allo-threonine -> Acetaldehyde + Glycine | cytosol | - | k141_413_57 or k141_903_30 | -
THRS: Threonine synthase | H2O + O-Phospho-L-homoserine -> Phosphate + L-Threonine | cytosol | 4.2.3.1 | k141_133_10 | -
THRA: Threonine aldolase | L-Threonine -> Acetaldehyde + Glycine | cytosol | 4.1.2.48, 4.1.2.5 | k141_413_57 or k141_903_30 | -